One subsystem of Achromobacter xylosoxidans JMCD_G1433 (cristalzucsd/Achromobacter_xylosoxidans), a genome-scale metabolic model of Achromobacter xylosoxidans: 27 reactions and 13 genes.
The model file names no subsystems; reactions are grouped by the subsystem or pathway that their identifiers have in BiGG, VMH, KEGG or MetaCyc, so a group may be only a fragment of its pathway.

1. Inosine transport via diffusion (extracellular to periplasm)
   Inosine [extracellular] <-> Inosine [periplasm]
   Genes: fig|222.467.peg.3012

2. Coprogen transport via ton system (extracellular)
   H+ [periplasm] + Coprogen [extracellular] -> H+ [cytoplasm] + Coprogen [periplasm]
   Genes: fig|222.467.peg.5807 and fig|222.467.peg.7068

3. Ferric-dicitrate transport via ton system (extracellular)
   H+ [periplasm] + Fe(III)dicitrate [extracellular] -> H+ [cytoplasm] + Fe(III)dicitrate [periplasm]
   Genes: fig|222.467.peg.5807

4. Fe-enterobactin transport via ton system (extracellular)
   Fe-enterobactin [extracellular] + H+ [periplasm] -> H+ [cytoplasm] + Fe-enterobactin [periplasm]
   Genes: fig|222.467.peg.1875 and fig|222.467.peg.5807 and fig|222.467.peg.7068

5. Fatty acid (dodecanoate) transport via facilitated irreversible diffusion (extracellular to periplasm)
   Dodecanoate (n-C12:0) [extracellular] -> Dodecanoate (n-C12:0) [periplasm]
   Genes: fig|222.467.peg.2595

6. Tetradecanoate transport via facilitated irreversible diffusion (extracellular to periplasm)
   Tetradecanoate (n-C14:0) [extracellular] -> Tetradecanoate (n-C14:0) [periplasm]
   Genes: fig|222.467.peg.2595

7. Hexadecanoate transport via facilitated irreversible diffusion (extracellular to periplasm)
   Hexadecanoate (n-C16:0) [extracellular] -> Hexadecanoate (n-C16:0) [periplasm]
   Genes: fig|222.467.peg.2595

8. Octadecanoate transport via facilitated irreversible diffusion (extracellular to periplasm)
   Octadecanoate (n-C18:0) [extracellular] -> Octadecanoate (n-C18:0) [periplasm]
   Genes: fig|222.467.peg.2595

9. Octadecenoate (n-C18:1) transport via facilitated irreversible diffusion (extracellular to periplasm)
   Octadecenoate (n-C18:1) [extracellular] -> Octadecenoate (n-C18:1) [periplasm]
   Genes: fig|222.467.peg.2595

10. Copper transport out via proton antiport
   H+ [extracellular] + Cu+ [cytoplasm] -> H+ [cytoplasm] + Cu+ [extracellular]
   Genes: fig|222.467.peg.4580 and fig|222.467.peg.5183 and fig|222.467.peg.6423

11. Tetradecenoate transport via facilitated irreversible diffusion (extracellular to periplasm)
   Tetradecenoate (n-C14:1) [extracellular] -> Tetradecenoate (n-C14:1) [periplasm]
   Genes: fig|222.467.peg.2595

12. Hexadecenoate transport via facilitated irreversible diffusion (extracellular to periplasm)
   Hexadecenoate (n-C16:1) [extracellular] -> Hexadecenoate (n-C16:1) [periplasm]
   Genes: fig|222.467.peg.2595

13. Ferric 2,3-dihydroxybenzoylserine transport via ton system (extracellular)
   H+ [periplasm] + Ferric 2,3-dihydroxybenzoylserine [extracellular] -> H+ [cytoplasm] + Ferric 2,3-dihydroxybenzoylserine [periplasm]
   Genes: (fig|222.467.peg.6460 and fig|222.467.peg.7068) or (fig|222.467.peg.7068 and fig|222.467.peg.5322)

14. Chloramphenicol transport via TolC system
   H+ [periplasm] + Chloramphenicol [periplasm] -> H+ [cytoplasm] + Chloramphenicol [extracellular]
   Genes: fig|222.467.peg.250 and fig|222.467.peg.5440 and fig|222.467.peg.251

15. Fusidic acid transport via TolC system
   Fusidic acid [periplasm] + H+ [periplasm] -> H+ [cytoplasm] + Fusidic acid [extracellular]
   Genes: fig|222.467.peg.250 and fig|222.467.peg.5440 and fig|222.467.peg.251

16. Minocycline transport via TolC system
   H+ [periplasm] + Minocycline [periplasm] -> H+ [cytoplasm] + Minocycline [extracellular]
   Genes: fig|222.467.peg.250 and fig|222.467.peg.5440 and fig|222.467.peg.251

17. Doxorubicin transport via TolC system
   H+ [periplasm] + Doxorubicin [periplasm] -> H+ [cytoplasm] + Doxorubicin [extracellular]
   Genes: fig|222.467.peg.250 and fig|222.467.peg.5440 and fig|222.467.peg.251

18. Tetracycline transport via TolC system
   H+ [periplasm] + Tetracycline [periplasm] -> H+ [cytoplasm] + Tetracycline [extracellular]
   Genes: fig|222.467.peg.250 and fig|222.467.peg.5440 and fig|222.467.peg.251

19. Cob(1)alamin transport via ton system (extermal)
   H+ [periplasm] + Cob(I)alamin [extracellular] -> H+ [cytoplasm] + Cob(I)alamin [periplasm]
   Genes: fig|222.467.peg.5807 and fig|222.467.peg.7068

20. Cobinamide transport via ton system (extermal)
   H+ [periplasm] + Cobinamide [extracellular] -> H+ [cytoplasm] + Cobinamide [periplasm]
   Genes: fig|222.467.peg.5807 and fig|222.467.peg.7068

21. 1-O-methyl-Beta-D-glucuronate via diffusion (extracellular)
   1-O-methyl-Beta-D-glucuronate [extracellular] <-> 1-O-methyl-Beta-D-glucuronate [periplasm]

22. Adenosylcobalimin transport via ton system (extermal)
   Adenosylcobalamin [extracellular] + H+ [periplasm] -> H+ [cytoplasm] + Adenosylcobalamin [periplasm]
   Genes: fig|222.467.peg.5807 and fig|222.467.peg.7068

23. Glucose transport via diffusion (extracellular to periplasm)
   D-Glucose [extracellular] <-> D-Glucose [periplasm]

24. Rifampin transport via diffusion (extracellular to periplasm)
   Rifampin [extracellular] <-> Rifampin [periplasm]
   Genes: none (spontaneous)

25. Rifampin transport via TolC system
   H+ [periplasm] + Rifampin [periplasm] -> H+ [cytoplasm] + Rifampin [extracellular]
   Genes: fig|222.467.peg.250 and fig|222.467.peg.5440 and fig|222.467.peg.251

26. Novobiocin transport via TolC system
   Novobiocin [periplasm] + H+ [periplasm] -> Novobiocin [extracellular] + H+ [cytoplasm]
   Genes: fig|222.467.peg.250 and fig|222.467.peg.5440 and fig|222.467.peg.251

27. Novobiocin transport via diffusion (extracellular to periplasm)
   Novobiocin [extracellular] <-> Novobiocin [periplasm]
   Genes: none (spontaneous)

Genes: fig|222.467.peg.3012, fig|222.467.peg.5807, fig|222.467.peg.7068, fig|222.467.peg.1875, fig|222.467.peg.2595, fig|222.467.peg.4580, fig|222.467.peg.5183, fig|222.467.peg.6423, fig|222.467.peg.6460, fig|222.467.peg.5322, fig|222.467.peg.250, fig|222.467.peg.5440, fig|222.467.peg.251

Subsystem: Transport, Outer Membrane